# Cardiolipin Biosynthesis CL(10:0/a-13:0/17:0/25:0) (SMP0601103)

Organism: Rattus norvegicus
Category: Metabolite Pathway / Metabolic
Propagated by homology from SMP0179242

## Description
Cardiolipin (CL) is an important component of the inner mitochondrial membrane where it constitutes about 20% of the total lipid composition. It is essential for the optimal function of numerous enzymes that are involved in mitochondrial energy metabolism (Wikipedia). Cardiolipin biosynthesis occurs mainly in the mitochondria, but there also exists an alternative synthesis route for CDP-diacylglycerol that takes place in the endoplasmic reticulum. This second route may supplement this pathway. All membrane-localized enzymes are coloured dark green in the image. First, dihydroxyacetone phosphate (or glycerone phosphate) from glycolysis is used by the cytosolic enzyme glycerol-3-phosphate dehydrogenase [NAD(+)] to synthesize sn-glycerol 3-phosphate. Second, the mitochondrial outer membrane enzyme glycerol-3-phosphate acyltransferase esterifies an acyl-group to the sn-1 position of sn-glycerol 3-phosphate to form 1-acyl-sn-glycerol 3-phosphate (lysophosphatidic acid or LPA). Third, the enzyme 1-acyl-sn-glycerol-3-phosphate acyltransferase converts LPA into phosphatidic acid (PA or 1,2-diacyl-sn-glycerol 3-phosphate) by esterifying an acyl-group to the sn-2 position of the glycerol backbone. PA is then transferred to the inner mitochondrial membrane to continue cardiolipin synthesis. Fourth, magnesium-dependent phosphatidate cytidylyltransferase catalyzes the conversion of PA into CDP-diacylglycerol. Fifth, CDP-diacylglycerol--glycerol-3-phosphate 3-phosphatidyltransferase synthesizes phosphatidylglycerophosphate (PGP). Sixth, phosphatidylglycerophosphatase and protein-tyrosine phosphatase dephosphorylates PGP to form phosphatidylglycerol (PG). Last, cardiolipin synthase catalyzes the synthesis of cardiolipin by transferring a phosphatidyl group from a second CDP-diacylglycerol to PG. It requires a divalent metal cation cofactor.

## References
PMID 15057822, PMID 22673903, PMID 15489334, PMID 15632090